Metabolic pathways - Ostreococcus lucimarinus (part 3 of 8)
KEGG pathway olu01100
Organism: Ostreococcus lucimarinus (Eukaryotes > Plants > Green algae > Mamiellophyceae)
The steps and any description are KEGG's general ones. This genome's genes are matched to them by orthology.

[Biotin biosynthesis, pimeloyl-ACP/CoA => biotin (module M00123, complete in this genome)]
3) 8-Amino-7-oxononanoate <=> 7,8-Diaminononanoate. S-Adenosyl-L-methionine + 8-Amino-7-oxononanoate <=> S-Adenosyl-4-methylthio-2-oxobutanoate + 7,8-Diaminononanoate (R03231, EC 2.6.1.62). Catalysed by bifunctional dethiobiotin synthetase / spermidine---8-amino-7-oxononanoate transaminase: OSTLU_591, OSTLU_597.
4) 7,8-Diaminononanoate <=> Dethiobiotin. ATP + 7,8-Diaminononanoate + CO2 <=> ADP + Orthophosphate + Dethiobiotin (R03182, EC 6.3.3.3). Catalysed by bifunctional dethiobiotin synthetase / spermidine---8-amino-7-oxononanoate transaminase: OSTLU_591, OSTLU_597.
5) Dethiobiotin <=> Biotin. Dethiobiotin + Sulfur donor + 2 S-Adenosyl-L-methionine + 2 e- + 2 H+ <=> Biotin + 2 L-Methionine + 2 5'-Deoxyadenosine (R01078, EC 2.8.1.6). Catalysed by biotin synthase: OSTLU_46799.

[Glycogen biosynthesis, glucose-1P => glycogen/starch (module M00854, complete in this genome)]
1) D-Glucose 1-phosphate <=> UDP-glucose. UTP + D-Glucose 1-phosphate <=> Diphosphate + UDP-glucose (R00289, EC 2.7.7.64, 2.7.7.9). Catalysed by UDP-sugar pyrophosphorylase: OSTLU_51241, OSTLU_52106; UTP---glucose-1-phosphate uridylyltransferase: OSTLU_88889.
2) UDP-glucose <=> Amylose. UDP-glucose + Amylose <=> UDP + Amylose (R00292, EC 2.4.1.242). Catalysed by granule-bound starch synthase: OSTLU_49880.
3) From the substrate of step 1: D-Glucose 1-phosphate <=> ADP-glucose. ATP + D-Glucose 1-phosphate <=> Diphosphate + ADP-glucose (R00948, EC 2.7.7.27). Catalysed by glucose-1-phosphate adenylyltransferase: OSTLU_32753, OSTLU_35780, OSTLU_42209.
4) ADP-glucose <=> Amylose. ADP-glucose + Amylose <=> ADP + Amylose (R02421, EC 2.4.1.21, 2.4.1.242). Catalysed by starch synthase: OSTLU_40458, OSTLU_41260, OSTLU_41777, OSTLU_41853, OSTLU_48511; granule-bound starch synthase: OSTLU_49880.
5) Amylose <=> Starch (R02110, EC 2.4.1.18). Catalysed by 1,4-alpha-glucan branching enzyme: OSTLU_31320, OSTLU_45076.

[C4-dicarboxylic acid cycle, NADP - malic enzyme type (module M00172, complete in this genome)]
1) Phosphoenolpyruvate <=> Oxaloacetate. Orthophosphate + Oxaloacetate <=> H2O + Phosphoenolpyruvate + CO2 (R00345, EC 4.1.1.31). Catalysed by phosphoenolpyruvate carboxylase: OSTLU_51006.
2) Oxaloacetate <=> (S)-Malate. (S)-Malate + NADP+ <=> Oxaloacetate + NADPH + H+ (R00343, EC 1.1.1.82). Catalysed by malate dehydrogenase (NADP+): OSTLU_42336.
3) (S)-Malate <=> Pyruvate + CO2. (S)-Malate + NADP+ <=> Pyruvate + CO2 + NADPH + H+ (R00216, EC 1.1.1.40). Catalysed by malate dehydrogenase (oxaloacetate-decarboxylating)(NADP+): OSTLU_12474, OSTLU_28620, OSTLU_32508, OSTLU_41212.
4) Pyruvate <=> Phosphoenolpyruvate. ATP + Pyruvate + Orthophosphate <=> AMP + Phosphoenolpyruvate + Diphosphate (R00206, EC 2.7.9.1). Catalysed by pyruvate, orthophosphate dikinase: OSTLU_16882, OSTLU_29856.

[Glycine cleavage system (module M00621, complete in this genome)]
1) Glycine + Lipoylprotein <=> [Protein]-S8-aminomethyldihydrolipoyllysine + CO2 (R03425, EC 1.4.4.2). Catalysed by glycine cleavage system P protein (glycine dehydrogenase): OSTLU_26284.
2) [Protein]-S8-aminomethyldihydrolipoyllysine + Tetrahydrofolate <=> Dihydrolipoylprotein + 5,10-Methylenetetrahydrofolate + Ammonia (R04125, EC 2.1.2.10). Catalysed by glycine cleavage system T protein (aminomethyltransferase): OSTLU_26241.
3) Dihydrolipoylprotein <=> Lipoylprotein. Dihydrolipoylprotein + NAD+ <=> Lipoylprotein + NADH + H+ (R03815, EC 1.8.1.4). Catalysed by dihydrolipoyl dehydrogenase: OSTLU_15203, OSTLU_26614.
4) From the substrate of step 2: Glycine + Tetrahydrofolate <=> Ammonia + 5,10-Methylenetetrahydrofolate. Glycine + Tetrahydrofolate + NAD+ <=> 5,10-Methylenetetrahydrofolate + Ammonia + CO2 + NADH + H+ (R01221, EC 1.4.1.27). Catalysed by glycine cleavage system P protein (glycine dehydrogenase): OSTLU_26284; dihydrolipoyl dehydrogenase: OSTLU_15203, OSTLU_26614; glycine cleavage system T protein (aminomethyltransferase): OSTLU_26241; glycine cleavage system H protein: OSTLU_27674.

[Leucine biosynthesis, 2-oxoisovalerate => 2-oxoisocaproate (module M00432, complete in this genome)]
1) 3-Methyl-2-oxobutanoic acid + Acetyl-CoA <=> alpha-Isopropylmalate. alpha-Isopropylmalate + CoA <=> Acetyl-CoA + 3-Methyl-2-oxobutanoic acid + H2O (R01213, EC 2.3.3.13). Catalysed by 2-isopropylmalate synthase: OSTLU_29150.
2) alpha-Isopropylmalate => (2R,3S)-3-Isopropylmalate. alpha-Isopropylmalate <=> 2-Isopropylmaleate + H2O (R03968, EC 4.2.1.33). Catalysed by 3-isopropylmalate dehydratase: OSTLU_28677. Then: (2R,3S)-3-Isopropylmalate <=> 2-Isopropylmaleate + H2O (R04001, EC 4.2.1.33). Catalysed by 3-isopropylmalate dehydratase: OSTLU_28677.
3) (2R,3S)-3-Isopropylmalate <=> 4-Methyl-2-oxopentanoate. (2R,3S)-3-Isopropylmalate + NAD+ <=> (2S)-2-Isopropyl-3-oxosuccinate + NADH + H+ (R04426, EC 1.1.1.85). Catalysed by 3-isopropylmalate dehydrogenase: OSTLU_29616. Then: 4-Methyl-2-oxopentanoate + CO2 <=> (2S)-2-Isopropyl-3-oxosuccinate (R01652). Non-enzymatic.

[Fatty acid biosynthesis, initiation (module M00082, complete in this genome)]
1) Acetyl-CoA <=> Malonyl-CoA. ATP + Acetyl-CoA + HCO3- <=> ADP + Orthophosphate + Malonyl-CoA (R00742, EC 6.4.1.2). Catalysed by acetyl-CoA carboxylase / biotin carboxylase 2: OSTLU_11; acetyl-CoA carboxylase / biotin carboxylase 1: OSTLU_44400.
2) Malonyl-CoA <=> Malonyl-[acyl-carrier protein]. Malonyl-CoA + Acyl-carrier protein <=> CoA + Malonyl-[acyl-carrier protein] (R01626, EC 2.3.1.39). Catalysed by [acyl-carrier-protein] S-malonyltransferase: OSTLU_16833, OSTLU_42236.
3) From the substrate of step 1: Acetyl-CoA <=> Acetyl-[acyl-carrier protein]. Reaction R01624. No gene is listed for this step.
4) Acetyl-[acyl-carrier protein] + Malonyl-[acyl-carrier protein] <=> Acetoacetyl-[acp]. Reaction R04355 (OSTLU_13257, OSTLU_18112, OSTLU_29849, OSTLU_35878), as in step 1 of module M00083.
* Alternative to steps 3-4: Acetyl-CoA + Malonyl-[acyl-carrier protein] <=> Acetoacetyl-[acp]. Acetyl-CoA + Malonyl-[acyl-carrier protein] <=> Acetoacetyl-[acp] + CoA + CO2 (R10707, EC 2.3.1.180). Catalysed by 3-oxoacyl-[acyl-carrier-protein] synthase III: OSTLU_89176.

[Triacylglycerol biosynthesis (module M00089, complete in this genome)]
1) sn-Glycerol 3-phosphate <=> 1-Acyl-sn-glycerol 3-phosphate. sn-Glycerol 3-phosphate + Acyl-CoA <=> 1-Acyl-sn-glycerol 3-phosphate + CoA (R00851, EC 2.3.1.15). Catalysed by glycerol-3-phosphate O-acyltransferase: gpaT (OSTLU_119500); glycerol-3-phosphate O-acyltransferase 3/4: OSTLU_51690.
2) 1-Acyl-sn-glycerol 3-phosphate <=> Phosphatidate. Phosphatidate + CoA <=> 1-Acyl-sn-glycerol 3-phosphate + Acyl-CoA (R02241, EC 2.3.1.51). Catalysed by 1-acyl-sn-glycerol-3-phosphate acyltransferase: OSTLU_32744; lysophospholipid acyltransferase: OSTLU_28292; TAG lipase / steryl ester hydrolase / phospholipase A2 / LPA acyltransferase: OSTLU_4077, OSTLU_41292.
3) Phosphatidate <=> 1,2-Diacyl-sn-glycerol. Phosphatidate + H2O <=> 1,2-Diacyl-sn-glycerol + Orthophosphate (R02239, EC 3.1.3.4). Catalysed by phosphatidate phosphatase LPIN: OSTLU_19583.
4) 1,2-Diacyl-sn-glycerol <=> Triacylglycerol. Triacylglycerol + CoA <=> 1,2-Diacyl-sn-glycerol + Acyl-CoA (R02251, EC 2.3.1.20). Catalysed by diacylglycerol O-acyltransferase 2, plant: OSTLU_27747; diacylglycerol/phytol O-acyltransferase: OSTLU_42354.

[Lipoic acid biosynthesis, plants and bacteria, octanoyl-ACP => dihydrolipoyl-E2/H (module M00881, complete in this genome)]
1) Octanoyl-[acp] <=> [Lipoyl-carrier protein E2]-N6-octanoyl-L-lysine. Octanoyl-[acp] + Lipoyl-carrier protein E2 <=> [Lipoyl-carrier protein E2]-N6-octanoyl-L-lysine + Acyl-carrier protein (R12427, EC 2.3.1.181). Catalysed by lipoyl(octanoyl) transferase: OSTLU_7617.
2) [Lipoyl-carrier protein E2]-N6-octanoyl-L-lysine <=> Enzyme N6-(dihydrolipoyl)lysine. [Lipoyl-carrier protein E2]-N6-octanoyl-L-lysine + [Fe-S] cluster scaffold protein carrying a [4Fe-4S]2+ cluster + 2 S-Adenosyl-L-methionine + 2 Reduced [2Fe-2S] ferredoxin + 8 H+ <=> Enzyme N6-(dihydrolipoyl)lysine + [Fe-S] cluster scaffold protein + 2 Hydrogen sulfide + 4 Fe2+ + 2 L-Methionine + 2 5'-Deoxyadenosine + 2 Oxidized [2Fe-2S] ferredoxin (R12423, EC 2.8.1.8). Catalysed by lipoyl synthase: OSTLU_31232, OSTLU_32294.
3) From the substrate of step 1: Octanoyl-[acp] <=> [Glycine cleavage system H]-N6-octanoyl-L-lysine. Octanoyl-[acp] + Glycine cleavage system H <=> [Glycine cleavage system H]-N6-octanoyl-L-lysine + Acyl-carrier protein (R12428, EC 2.3.1.181). Catalysed by lipoyl(octanoyl) transferase: OSTLU_7617; lipoyl(octanoyl) transferase 2: OSTLU_38676.
4) [Glycine cleavage system H]-N6-octanoyl-L-lysine <=> Dihydrolipoylprotein. [Glycine cleavage system H]-N6-octanoyl-L-lysine + [Fe-S] cluster scaffold protein carrying a [4Fe-4S]2+ cluster + 2 S-Adenosyl-L-methionine + 2 Reduced [2Fe-2S] ferredoxin + 8 H+ <=> Dihydrolipoylprotein + [Fe-S] cluster scaffold protein + 2 Hydrogen sulfide + 4 Fe2+ + 2 L-Methionine + 2 5'-Deoxyadenosine + 2 Oxidized [2Fe-2S] ferredoxin (R12424, EC 2.8.1.8). Catalysed by lipoyl synthase: OSTLU_31232, OSTLU_32294.

[UDP-GlcNAc biosynthesis, eukaryotes, Fru-6P => UDP-GlcNAc (module M00892, complete in this genome)]
1) D-Fructose 6-phosphate <=> D-Glucosamine 6-phosphate. L-Glutamine + D-Fructose 6-phosphate <=> L-Glutamate + D-Glucosamine 6-phosphate (R00768, EC 2.6.1.16). Catalysed by glutamine---fructose-6-phosphate transaminase (isomerizing): OSTLU_31870.
2) D-Glucosamine 6-phosphate <=> N-Acetyl-D-glucosamine 6-phosphate. Acetyl-CoA + D-Glucosamine 6-phosphate <=> CoA + N-Acetyl-D-glucosamine 6-phosphate (R02058, EC 2.3.1.4). Catalysed by glucosamine-phosphate N-acetyltransferase: OSTLU_8888.
3) N-Acetyl-D-glucosamine 6-phosphate <=> N-Acetyl-alpha-D-glucosamine 1-phosphate (R08193, EC 5.4.2.3). Catalysed by phosphoacetylglucosamine mutase: OSTLU_40572.
4) N-Acetyl-alpha-D-glucosamine 1-phosphate <=> UDP-N-acetyl-alpha-D-glucosamine. UTP + N-Acetyl-alpha-D-glucosamine 1-phosphate <=> Diphosphate + UDP-N-acetyl-alpha-D-glucosamine (R00416, EC 2.7.7.23). Catalysed by UDP-N-acetylglucosamine/UDP-N-acetylgalactosamine diphosphorylase: OSTLU_26644.

[Phenylalanine biosynthesis, chorismate => arogenate => phenylalanine (module M00910, complete in this genome)]
1) Chorismate <=> Prephenate (R01715, EC 5.4.99.5). Catalysed by chorismate mutase: OSTLU_16515.
2) Prephenate <=> L-Arogenate. Oxaloacetate + L-Arogenate <=> L-Aspartate + Prephenate (R01731, EC 2.6.1.78). Catalysed by bifunctional aspartate aminotransferase and glutamate/aspartate-prephenate aminotransferase: OSTLU_89248. Alternatively: L-Arogenate + 2-Oxoglutarate <=> Prephenate + L-Glutamate (R07276, EC 2.6.1.79). Catalysed by bifunctional aspartate aminotransferase and glutamate/aspartate-prephenate aminotransferase: OSTLU_89248.
3) L-Arogenate <=> L-Phenylalanine. L-Arogenate <=> L-Phenylalanine + H2O + CO2 (R00691, EC 4.2.1.51, 4.2.1.91). Catalysed by arogenate/prephenate dehydratase: OSTLU_13638.

[Thiamine salvage pathway, HMP/HET => TMP (module M00899, complete in this genome)]
1) 5-(2-Hydroxyethyl)-4-methylthiazole <=> 4-Methyl-5-(2-phosphooxyethyl)thiazole. ATP + 5-(2-Hydroxyethyl)-4-methylthiazole <=> ADP + 4-Methyl-5-(2-phosphooxyethyl)thiazole (R04448, EC 2.7.1.50). Catalysed by hydroxyethylthiazole kinase: OSTLU_26755.
2) New starting compound: 4-Amino-5-hydroxymethyl-2-methylpyrimidine <=> 4-Amino-2-methyl-5-(phosphooxymethyl)pyrimidine. ATP + 4-Amino-5-hydroxymethyl-2-methylpyrimidine <=> ADP + 4-Amino-2-methyl-5-(phosphooxymethyl)pyrimidine (R03471, EC 2.7.1.49). Catalysed by hydroxymethylpyrimidine kinase / phosphomethylpyrimidine kinase / thiamine-phosphate diphosphorylase: OSTLU_17535.
3) 4-Amino-2-methyl-5-(phosphooxymethyl)pyrimidine <=> 4-Amino-5-hydroxymethyl-2-methylpyrimidine diphosphate. ATP + 4-Amino-2-methyl-5-(phosphooxymethyl)pyrimidine <=> ADP + 4-Amino-5-hydroxymethyl-2-methylpyrimidine diphosphate (R04509, EC 2.7.4.7). Catalysed by hydroxymethylpyrimidine kinase / phosphomethylpyrimidine kinase / thiamine-phosphate diphosphorylase: OSTLU_17535.
4) 4-Amino-5-hydroxymethyl-2-methylpyrimidine diphosphate + 4-Methyl-5-(2-phosphooxyethyl)thiazole <=> Thiamin monophosphate. 4-Amino-5-hydroxymethyl-2-methylpyrimidine diphosphate + 4-Methyl-5-(2-phosphooxyethyl)thiazole <=> Diphosphate + Thiamin monophosphate (R03223, EC 2.5.1.3). Catalysed by hydroxymethylpyrimidine kinase / phosphomethylpyrimidine kinase / thiamine-phosphate diphosphorylase: OSTLU_17535.

[Xanthophyll cycle (module M01046, complete in this genome)]
1) Violaxanthin <=> Antheraxanthin. Violaxanthin + Ascorbate <=> Antheraxanthin + Dehydroascorbate + H2O (R07178, EC 1.23.5.1). Catalysed by violaxanthin de-epoxidase: VDE (OSTLU_27727).
2) Antheraxanthin <=> Zeaxanthin. Antheraxanthin + Ascorbate <=> Zeaxanthin + Dehydroascorbate + H2O (R07179, EC 1.23.5.1). Catalysed by violaxanthin de-epoxidase: VDE.
3) Zeaxanthin <=> Antheraxanthin. Zeaxanthin + 2 Reduced ferredoxin + 2 H+ + Oxygen <=> Antheraxanthin + 2 Oxidized ferredoxin + H2O (R06946, EC 1.14.15.21). Catalysed by zeaxanthin epoxidase: ZEP (OSTLU_1611).
4) Antheraxanthin <=> Violaxanthin. Antheraxanthin + 2 Reduced ferredoxin + 2 H+ + Oxygen <=> Violaxanthin + 2 Oxidized ferredoxin + H2O (R06947, EC 1.14.15.21). Catalysed by zeaxanthin epoxidase: ZEP.

[Zeaxanthin biosynthesis, lycopene => beta-carotene => zeaxanthin (module M01045, complete in this genome)]
1) Lycopene <=> gamma-Carotene (R05341, EC 5.5.1.19). Catalysed by lycopene beta-cyclase: OSTLU_43800.
2) gamma-Carotene <=> beta-Carotene (R03824, EC 5.5.1.19). Catalysed by lycopene beta-cyclase: OSTLU_43800.
3) beta-Carotene => beta-Cryptoxanthin. beta-Carotene + 2 Reduced ferredoxin + H+ + Oxygen <=> beta-Cryptoxanthin + 2 Oxidized ferredoxin + H2O (R07558, EC 1.14.15.24, 1.14.-.-). Catalysed by beta-carotene 3-hydroxylase: OSTLU_9013; beta-ring hydroxylase: OSTLU_1824, OSTLU_47300.
4) beta-Cryptoxanthin => Zeaxanthin. beta-Cryptoxanthin + 2 Reduced ferredoxin + H+ + Oxygen <=> Zeaxanthin + 2 Oxidized ferredoxin + H2O (R07559, EC 1.14.15.24, 1.14.-.-). Catalysed by beta-carotene 3-hydroxylase: OSTLU_9013; beta-ring hydroxylase: OSTLU_1824, OSTLU_47300.

[Serine biosynthesis, glycerate-3P => serine (module M00020, complete in this genome)]
1) 3-Phospho-D-glycerate <=> 3-Phosphonooxypyruvate. 3-Phospho-D-glycerate + NAD+ <=> 3-Phosphonooxypyruvate + NADH + H+ (R01513, EC 1.1.1.95). Catalysed by D-3-phosphoglycerate dehydrogenase / 2-oxoglutarate reductase: OSTLU_39000.
2) 3-Phosphonooxypyruvate <=> O-Phospho-L-serine. O-Phospho-L-serine + 2-Oxoglutarate <=> 3-Phosphonooxypyruvate + L-Glutamate (R04173, EC 2.6.1.52). Catalysed by phosphoserine aminotransferase: OSTLU_12357.
3) O-Phospho-L-serine <=> L-Serine. O-Phospho-L-serine + H2O <=> L-Serine + Orthophosphate (R00582, EC 3.1.3.3). Catalysed by phosphoserine phosphatase: OSTLU_16249.

[C10-C20 isoprenoid biosynthesis, bacteria (module M00364, complete in this genome)]
1) Dimethylallyl diphosphate + Isopentenyl diphosphate <=> Geranyl diphosphate. Dimethylallyl diphosphate + Isopentenyl diphosphate <=> Diphosphate + Geranyl diphosphate (R01658, EC 2.5.1.1). Catalysed by farnesyl diphosphate synthase: OSTLU_34113; geranylgeranyl diphosphate synthase, type II: OSTLU_17563; geranyl diphosphate synthase: OSTLU_31245.
2) Geranyl diphosphate + Isopentenyl diphosphate <=> trans,trans-Farnesyl diphosphate. Geranyl diphosphate + Isopentenyl diphosphate <=> Diphosphate + trans,trans-Farnesyl diphosphate (R02003, EC 2.5.1.10). Catalysed by farnesyl diphosphate synthase: OSTLU_34113; geranylgeranyl diphosphate synthase, type II: OSTLU_17563.
3) trans,trans-Farnesyl diphosphate + Isopentenyl diphosphate <=> Geranylgeranyl diphosphate. trans,trans-Farnesyl diphosphate + Isopentenyl diphosphate <=> Diphosphate + Geranylgeranyl diphosphate (R02061, EC 2.5.1.29). Catalysed by geranylgeranyl diphosphate synthase, type II: OSTLU_17563.

[Proline biosynthesis, glutamate => proline (module M00015, complete in this genome)]
1) L-Glutamate <=> L-Glutamyl 5-phosphate. ATP + L-Glutamate <=> ADP + L-Glutamyl 5-phosphate (R00239, EC 2.7.2.11). Catalysed by glutamate 5-kinase: OSTLU_12867, OSTLU_18224; delta-1-pyrroline-5-carboxylate synthetase: OSTLU_1184.
2) L-Glutamyl 5-phosphate <=> L-Glutamate 5-semialdehyde. L-Glutamate 5-semialdehyde + Orthophosphate + NADP+ <=> L-Glutamyl 5-phosphate + NADPH + H+ (R03313, EC 1.2.1.41). Catalysed by delta-1-pyrroline-5-carboxylate synthetase: OSTLU_1184.
3) L-Glutamate 5-semialdehyde <=> (S)-1-Pyrroline-5-carboxylate. L-Glutamate 5-semialdehyde <=> (S)-1-Pyrroline-5-carboxylate + H2O (R03314). Non-enzymatic.
4) (S)-1-Pyrroline-5-carboxylate <=> L-Proline. L-Proline + NADP+ <=> (S)-1-Pyrroline-5-carboxylate + NADPH + H+ (R01251, EC 1.5.1.2). Catalysed by pyrroline-5-carboxylate reductase: OSTLU_13156.

[Acylglycerol degradation (module M00098, complete in this genome)]
1) Triacylglycerol <=> 1,2-Diacyl-sn-glycerol. Triacylglycerol + H2O <=> 1,2-Diacyl-sn-glycerol + Fatty acid (R02250, EC 3.1.1.3). Catalysed by TAG lipase / steryl ester hydrolase / phospholipase A2 / LPA acyltransferase: OSTLU_4077, OSTLU_41292.
2) 1,2-Diacyl-sn-glycerol <=> 1-Acylglycerol. 1,2-Diacyl-sn-glycerol + H2O <=> 1-Acylglycerol + Fatty acid (R02687, EC 3.1.1.3). Catalysed by TAG lipase / steryl ester hydrolase / phospholipase A2 / LPA acyltransferase: OSTLU_4077, OSTLU_41292.
3) 1-Acylglycerol <=> Glycerol. 1-Acylglycerol + H2O <=> Glycerol + Fatty acid (R01351, EC 3.1.1.23). Catalysed by acylglycerol lipase: OSTLU_6100.

[UDP-Glc biosynthesis, Glc => UDP-Glc (module M00549, complete in this genome)]
1) alpha-D-Glucose <=> alpha-D-Glucose 6-phosphate. ATP + alpha-D-Glucose <=> ADP + alpha-D-Glucose 6-phosphate (R01786, EC 2.7.1.2). Catalysed by glucokinase: glk (OSTLU_119474).
2) alpha-D-Glucose 6-phosphate <=> D-Glucose 1-phosphate. D-Glucose 1-phosphate <=> alpha-D-Glucose 6-phosphate (R00959, EC 5.4.2.2). Catalysed by phosphoglucomutase: OSTLU_42958.
3) D-Glucose 1-phosphate <=> UDP-glucose. Reaction R00289 (OSTLU_51241, OSTLU_52106, OSTLU_88889), as in step 1 of module M00854.

[Assimilatory nitrate reduction, nitrate => ammonia (module M00531, complete in this genome)]
1) Nitrate <=> Nitrite. Nitrite + NAD+ + H2O <=> Nitrate + NADH + H+ (R00794, EC 1.7.1.1, 1.7.1.2). Catalysed by nitrate reductase (NAD(P)H): OSTLU_37938. Alternatively: Nitrite + NADP+ + H2O <=> Nitrate + NADPH + H+ (R00796, EC 1.7.1.2, 1.7.1.3). Catalysed by nitrate reductase (NAD(P)H): OSTLU_37938.
2) Nitrite <=> Ammonia. Ammonia + 2 H2O + 6 Oxidized ferredoxin <=> Nitrite + 6 Reduced ferredoxin + 6 H+ (R00790, EC 1.7.7.1). Catalysed by ferredoxin-nitrite reductase: OSTLU_50765.

[Arginine biosynthesis, ornithine => arginine (module M00844, complete in this genome)]
1) Carbamoyl phosphate + L-Ornithine <=> L-Citrulline. Carbamoyl phosphate + L-Ornithine <=> Orthophosphate + L-Citrulline (R01398, EC 2.1.3.3). Catalysed by ornithine carbamoyltransferase: OTC1 (OSTLU_28754).
2) L-Citrulline + L-Aspartate <=> N-(L-Arginino)succinate. ATP + L-Citrulline + L-Aspartate <=> AMP + Diphosphate + N-(L-Arginino)succinate (R01954, EC 6.3.4.5). Catalysed by argininosuccinate synthase: OSTLU_19853.
3) N-(L-Arginino)succinate <=> L-Arginine + Fumarate. N-(L-Arginino)succinate <=> Fumarate + L-Arginine (R01086, EC 4.3.2.1). Catalysed by argininosuccinate lyase: OSTLU_26950.

[UDP-Xyl/L-Ara biosynthesis, UDP-Glc => UDP-Xyl => UDP-L-Ala (module M00997, complete in this genome)]
1) UDP-glucose <=> UDP-glucuronate. UDP-glucose + H2O + 2 NAD+ <=> UDP-glucuronate + 2 NADH + 2 H+ (R00286, EC 1.1.1.22). Catalysed by UDPglucose 6-dehydrogenase: OSTLU_27143, OSTLU_29766.
2) UDP-glucuronate <=> UDP-D-xylose. UDP-glucuronate <=> UDP-D-xylose + CO2 (R01384, EC 4.1.1.35). Catalysed by UDP-glucuronate decarboxylase: OSTLU_29801, OSTLU_33309, OSTLU_43376.
3) UDP-D-xylose <=> UDP-L-arabinose. UDP-L-arabinose <=> UDP-D-xylose (R01473, EC 5.1.3.5). Catalysed by UDP-arabinose 4-epimerase: OSTLU_4642.

[Sulfoquinovosyldiacylglycerol (SQDG) biosynthesis, glucose-1P => SQDG (module M01048, complete in this genome)]
1) D-Glucose 1-phosphate <=> UDP-glucose. Reaction R00289 (OSTLU_51241, OSTLU_52106, OSTLU_88889), as in step 1 of module M00854.
2) UDP-glucose <=> UDP-6-sulfoquinovose. UDP-glucose + Sulfite <=> UDP-6-sulfoquinovose + H2O (R05775, EC 3.13.1.1). Catalysed by UDP-sulfoquinovose synthase: OSTLU_46754.
3) UDP-6-sulfoquinovose + 1,2-Diacyl-sn-glycerol <=> Sulfoquinovosyldiacylglycerol. UDP-6-sulfoquinovose + 1,2-Diacyl-sn-glycerol <=> Sulfoquinovosyldiacylglycerol + UDP (R06867). Catalysed by sulfoquinovosyltransferase: OSTLU_43238, OSTLU_43286.

[Cysteine biosynthesis, serine => cysteine (module M00021, complete in this genome)]
1) L-Serine <=> O-Acetyl-L-serine. L-Serine + Acetyl-CoA <=> O-Acetyl-L-serine + CoA (R00586, EC 2.3.1.30). Catalysed by serine O-acetyltransferase: OSTLU_44289, OSTLU_5580, SAT1 (OSTLU_87889).
2) O-Acetyl-L-serine + Hydrogen sulfide <=> L-Cysteine. O-Acetyl-L-serine + Hydrogen sulfide <=> L-Cysteine + Acetate (R00897, EC 2.5.1.47). Catalysed by cysteine synthase: OASTL1 (OSTLU_26961), OSTLU_41218; O-acetylhomoserine/O-acetylserine sulfhydrylase: CYSD (OSTLU_27367).

[Glutathione biosynthesis, glutamate => glutathione (module M00118, complete in this genome)]
1) L-Glutamate <=> gamma-L-Glutamyl-L-cysteine. ATP + L-Glutamate + L-Cysteine <=> ADP + Orthophosphate + gamma-L-Glutamyl-L-cysteine (R00894, EC 6.3.2.2). Catalysed by glutamate---cysteine ligase: GSC2 (OSTLU_41198).
2) gamma-L-Glutamyl-L-cysteine <=> Glutathione. ATP + gamma-L-Glutamyl-L-cysteine + Glycine <=> ADP + Orthophosphate + Glutathione (R00497, EC 6.3.2.3). Catalysed by glutathione synthase: GSH1 (OSTLU_32080).

[Sphingosine degradation (module M00100, complete in this genome)]
1) Sphingosine <=> Sphingosine 1-phosphate. Sphingosine + ATP <=> Sphingosine 1-phosphate + ADP (R01926, EC 2.7.1.91). Catalysed by sphingosine kinase: OSTLU_17414.
2) Sphingosine 1-phosphate <=> Ethanolamine phosphate. Sphingosine 1-phosphate <=> Ethanolamine phosphate + Hexadecenal (R06516, EC 4.1.2.27). Catalysed by sphinganine-1-phosphate aldolase: sgpL (OSTLU_119543).

[UDP-L-Ara biosynthesis, L-Ala => UDP-L-Ala (module M00998, complete in this genome)]
1) L-Arabinose <=> beta-L-Arabinose 1-phosphate. ATP + L-Arabinose <=> ADP + beta-L-Arabinose 1-phosphate (R01754, EC 2.7.1.46). Catalysed by L-arabinokinase: OSTLU_89290.
2) beta-L-Arabinose 1-phosphate <=> UDP-L-arabinose. UTP + beta-L-Arabinose 1-phosphate <=> Diphosphate + UDP-L-arabinose (R03077, EC 2.7.7.64). Catalysed by UDP-sugar pyrophosphorylase: OSTLU_51241, OSTLU_52106.

[GDP-L-Fuc biosynthesis, GDP-Man => GDP-L-Fuc (module M01016, complete in this genome)]
1) GDP-mannose <=> GDP-4-dehydro-6-deoxy-D-mannose. GDP-mannose <=> GDP-4-dehydro-6-deoxy-D-mannose + H2O (R00888, EC 4.2.1.47). Catalysed by GDPmannose 4,6-dehydratase: OSTLU_43847.
2) GDP-4-dehydro-6-deoxy-D-mannose <=> GDP-L-fucose. GDP-L-fucose + NADP+ <=> GDP-4-dehydro-6-deoxy-D-mannose + NADPH + H+ (R05692, EC 1.1.1.271). Catalysed by GDP-L-fucose synthase: OSTLU_26810.

[UDP-Galf biosynthesis, UDP-Glc => UDP-Galf (module M01004, complete in this genome)]
1) UDP-glucose <=> UDP-alpha-D-galactose (R00291, EC 5.1.3.2). Catalysed by UDP-glucose 4-epimerase: OSTLU_42345.
2) UDP-alpha-D-galactose <=> UDP-alpha-D-galactofuranose (R00505, EC 5.4.99.9). Catalysed by UDP-galactopyranose mutase: OSTLU_4114, OSTLU_42228.

[N-glycan precursor biosynthesis (module M00055, partly present)]
1) Dolichyl phosphate <=> N-Acetyl-D-glucosaminyldiphosphodolichol. UDP-N-acetyl-alpha-D-glucosamine + Dolichyl phosphate <=> UMP + N-Acetyl-D-glucosaminyldiphosphodolichol (R05969, EC 2.7.8.15). Catalysed by UDP-N-acetylglucosamine--dolichyl-phosphate N-acetylglucosaminephosphotransferase: OSTLU_17763.
2) N-Acetyl-D-glucosaminyldiphosphodolichol <=> N,N'-Chitobiosyldiphosphodolichol. UDP-N-acetyl-D-glucosamine + N-Acetyl-D-glucosaminyldiphosphodolichol <=> UDP + N,N'-Chitobiosyldiphosphodolichol (R05970, EC 2.4.1.141). Catalysed by beta-1,4-N-acetylglucosaminyltransferase: OSTLU_8530; beta-1,4-N-acetylglucosaminyltransferase: OSTLU_43197, OSTLU_43228.
3) N,N'-Chitobiosyldiphosphodolichol <=> (GlcNAc)2 (Man)1 (PP-Dol)1. GDP-D-mannose + N,N'-Chitobiosyldiphosphodolichol <=> GDP + G00003 (R05972, EC 2.4.1.142). Catalysed by beta-1,4-mannosyltransferase: OSTLU_18368.
4) (GlcNAc)2 (Man)1 (PP-Dol)1 <=> (GlcNAc)2 (Man)2 (PP-Dol)1. GDP-D-mannose + G00003 <=> GDP + G00004 (R05973, EC 2.4.1.132). Catalysed by alpha-1,3/alpha-1,6-mannosyltransferase: alg2 (OSTLU_119517).
5) (GlcNAc)2 (Man)2 (PP-Dol)1 <=> (GlcNAc)2 (Man)3 (PP-Dol)1. GDP-D-mannose + G00004 <=> GDP + G00005 (R06238, EC 2.4.1.257). Catalysed by alpha-1,3/alpha-1,6-mannosyltransferase: alg2.
6) (GlcNAc)2 (Man)3 (PP-Dol)1 <=> (GlcNAc)2 (Man)4 (PP-Dol)1. G00005 + GDP-D-mannose <=> G10526 + GDP (R06127, EC 2.4.1.131). Catalysed by alpha-1,2-mannosyltransferase: OSTLU_35087.
7) (GlcNAc)2 (Man)4 (PP-Dol)1 <=> (GlcNAc)2 (Man)5 (PP-Dol)1. G10526 + GDP-D-mannose <=> G00006 + GDP (R06128, EC 2.4.1.131). Catalysed by alpha-1,2-mannosyltransferase: OSTLU_35087.
8) (GlcNAc)2 (Man)5 (PP-Dol)1 <=> (GlcNAc)2 (Man)6 (PP-Dol)1. Dolichyl phosphate D-mannose + G00006 <=> Dolichyl phosphate + G10595 (R06258, EC 2.4.1.258). Catalysed by alpha-1,3-mannosyltransferase: OSTLU_47741.
9) (GlcNAc)2 (Man)6 (PP-Dol)1 <=> (GlcNAc)2 (Man)7 (PP-Dol)1. Dolichyl phosphate D-mannose + G10595 <=> Dolichyl phosphate + G10596 (R06259, EC 2.4.1.259). Catalysed by alpha-1,2-mannosyltransferase: OSTLU_49335.
10) (GlcNAc)2 (Man)7 (PP-Dol)1 <=> (GlcNAc)2 (Man)8 (PP-Dol)1. Dolichyl phosphate D-mannose + G10596 <=> Dolichyl phosphate + G10597 (R06260, EC 2.4.1.260). Catalysed by alpha-1,6-mannosyltransferase: OSTLU_43663.
11) (GlcNAc)2 (Man)8 (PP-Dol)1 <=> (GlcNAc)2 (Man)9 (PP-Dol)1. Dolichyl phosphate D-mannose + G10597 <=> Dolichyl phosphate + G00007 (R06261, EC 2.4.1.261). Catalysed by alpha-1,2-mannosyltransferase: OSTLU_49335.
12) From the substrate of step 1: Dolichyl phosphate <=> Dolichyl beta-D-glucosyl phosphate. Reaction R01005. No gene is listed for this step.
13) Dolichyl beta-D-glucosyl phosphate + (GlcNAc)2 (Man)9 (PP-Dol)1 <=> (Glc)1 (GlcNAc)2 (Man)9 (PP-Dol)1. Reaction R06262. No gene is listed for this step.
14) (Glc)1 (GlcNAc)2 (Man)9 (PP-Dol)1 <=> (Glc)2 (GlcNAc)2 (Man)9 (PP-Dol)1. Reaction R06263. No gene is listed for this step.
15) (Glc)2 (GlcNAc)2 (Man)9 (PP-Dol)1 <=> (Glc)3 (GlcNAc)2 (Man)9 (PP-Dol)1. Reaction R06264. No gene is listed for this step.

[Glycolysis (Embden-Meyerhof pathway), glucose => pyruvate (module M00001, partly present)]
1) alpha-D-Glucose <=> alpha-D-Glucose 6-phosphate. Reaction R01786 (glk), as in step 1 of module M00549.
2) alpha-D-Glucose 6-phosphate <=> D-Fructose 6-phosphate. Reaction R13199 (OSTLU_17428), as in step 9 of module M00004.
3) D-Fructose 6-phosphate <=> D-Fructose 1,6-bisphosphate. ATP + D-Fructose 6-phosphate <=> ADP + D-Fructose 1,6-bisphosphate (R00756, EC 2.7.1.11). Catalysed by 6-phosphofructokinase 1: OSTLU_29493, OSTLU_37009.
4) D-Fructose 1,6-bisphosphate <=> Glycerone phosphate + D-Glyceraldehyde 3-phosphate. Reaction R01068 (OSTLU_13796, OSTLU_24461, OSTLU_33820, OSTLU_94831), as in step 5 of module M00165.
5) Glycerone phosphate <=> D-Glyceraldehyde 3-phosphate. Reaction R01015 (OSTLU_24989, OSTLU_36521, OSTLU_43602), as in step 4 of module M00165.
6) D-Glyceraldehyde 3-phosphate <=> 3-Phospho-D-glyceroyl phosphate. Reaction R01063 (OSTLU_28757, OSTLU_37993), as in step 3 of module M00165.
7) 3-Phospho-D-glyceroyl phosphate <=> 3-Phospho-D-glycerate. Reaction R01512 (OSTLU_30288, OSTLU_46028), as in step 2 of module M00165.
8) 3-Phospho-D-glycerate <=> 2-Phospho-D-glycerate. 2-Phospho-D-glycerate <=> 3-Phospho-D-glycerate (R01518, EC 5.4.2.12). Catalysed by 2,3-bisphosphoglycerate-independent phosphoglycerate mutase: OSTLU_33106.
9) 2-Phospho-D-glycerate <=> Phosphoenolpyruvate. 2-Phospho-D-glycerate <=> Phosphoenolpyruvate + H2O (R00658, EC 4.2.1.11). Catalysed by enolase 1/2/3: OSTLU_28765.
10) Phosphoenolpyruvate <=> Pyruvate. ATP + Pyruvate <=> ADP + Phosphoenolpyruvate (R00200, EC 2.7.1.40). Catalysed by pyruvate kinase: OSTLU_27708, OSTLU_40662.

[Citrate cycle (TCA cycle, Krebs cycle) (module M00009, partly present)]
1) Acetyl-CoA + Oxaloacetate <=> Citrate. Citrate + CoA <=> Acetyl-CoA + H2O + Oxaloacetate (R00351, EC 2.3.3.1). Catalysed by citrate synthase: OSTLU_24535, OSTLU_37633.
2) Citrate <=> Isocitrate. Citrate <=> cis-Aconitate + H2O (R01325, EC 4.2.1.3). Catalysed by aconitate hydratase 2 / 2-methylisocitrate dehydratase: acnB (OSTLU_119573). Then: Isocitrate <=> cis-Aconitate + H2O (R01900, EC 4.2.1.3). Catalysed by aconitate hydratase 2 / 2-methylisocitrate dehydratase: acnB. Alternatively: Citrate <=> Isocitrate (R01324, EC 4.2.1.3). Catalysed by aconitate hydratase 2 / 2-methylisocitrate dehydratase: acnB.
3) Isocitrate <=> 2-Oxoglutarate. Reaction R01899 then R00268 or R00267 or R00709. No gene is listed for this step.
4) 2-Oxoglutarate + Enzyme N6-(lipoyl)lysine => [Dihydrolipoyllysine-residue succinyltransferase] S-succinyldihydrolipoyllysine. Reaction R00621 (OSTLU_19841, OSTLU_49109), as in step 1 of module M00011. Then: Reaction R03316 (OSTLU_19841, OSTLU_49109), as in step 1 of module M00011. Alternatively: Reaction R01700 (OSTLU_19841, OSTLU_49109), as in step 1 of module M00011.
5) [Dihydrolipoyllysine-residue succinyltransferase] S-succinyldihydrolipoyllysine => Succinyl-CoA + Enzyme N6-(dihydrolipoyl)lysine. Reaction R02570 (dlsT), as in step 2 of module M00011.
6) Enzyme N6-(dihydrolipoyl)lysine <=> Enzyme N6-(lipoyl)lysine. Reaction R07618 (OSTLU_15203, OSTLU_26614), as in step 3 of module M00011.
7) Succinyl-CoA <=> Succinate. Reaction R00432 (OSTLU_30915, OSTLU_31367), as in step 4 of module M00011. Alternatively: Reaction R00727 (OSTLU_30915, OSTLU_31367), as in step 4 of module M00011.
8) Succinate <=> Fumarate. Reaction R02164 (OSTLU_29304, OSTLU_43363, OSTLU_10487, OSTLU_33089), as in step 5 of module M00011.
9) Fumarate <=> (S)-Malate. Reaction R01082 (OSTLU_86934, OSTLU_46735), as in step 6 of module M00011.
